Alternate Carbon Metabolism in Streptococcus parauberis KCTC 11537
Subsystem of KBase model GCF_000213825.1, a genome-scale metabolic model of Streptococcus parauberis KCTC 11537. It holds 8 reactions and 14 genes.
The model file names no subsystems; reactions are grouped by the subsystem or pathway that their identifiers have in BiGG, VMH, KEGG or MetaCyc, so a group may be only a fragment of its pathway.

1. Lactose galactohydrolase, EC 3.2.1.108, 3.2.1.23
   H2O + LACT <=> D-Glucose + Galactose  (cytosol)
   Genes: STP_RS02525

2. Amylomaltase (maltohexaose), EC 2.4.1.25
   Maltose + Maltohexaose <=> D-Glucose + Maltoheptaose  (cytosol)
   Genes: STP_RS05460

3. Maltodextrin phosphorylase (maltoheptaose)
   Phosphate + Maltoheptaose <=> Glucose-1-phosphate + Maltohexaose  (cytosol)
   Genes: STP_RS05455

4. Maltodextrin phosphorylase (maltopentaose)
   Phosphate + Maltopentaose <=> Glucose-1-phosphate + Maltotetraose  (cytosol)
   Genes: STP_RS05455

5. Maltodextrin phosphorylase (maltohexaose)
   Phosphate + Maltohexaose <=> Glucose-1-phosphate + Maltopentaose  (cytosol)
   Genes: STP_RS05455

6. Acetyl-CoA:maltose O-acetyltransferase, EC 2.3.1.79
   Acetyl-CoA + Maltose => CoA + Acetyl-maltose  (cytosol)
   Genes: STP_RS06455 and STP_RS04120

7. D-Mannitol-1-phosphate:NAD+ 5-oxidoreductase, EC 1.1.1.17
   NAD + D-mannitol-1-phosphate <=> NADH + H+ + D-fructose-6-phosphate  (cytosol)
   Genes: STP_RS04475

8. Arbutin 6-phosphate glucohydrolase, EC 3.2.1.86
   H2O + Arbutin-6P <=> D-glucose-6-phosphate + Quinol  (cytosol)
   Genes: STP_RS03550 and STP_RS03565 and STP_RS03840 and STP_RS00715 and STP_RS03960 and STP_RS01935 and STP_RS03695 and STP_RS03585

Genes: STP_RS02525, STP_RS05455, STP_RS06455, STP_RS04120, STP_RS04475, STP_RS03550, STP_RS03565, STP_RS03840, STP_RS00715, STP_RS03960, STP_RS01935, STP_RS03695, STP_RS03585, STP_RS05460